Phosphatidylethanolamine Biosynthesis PE(18:2(9Z,12Z)/18:0) (SMP0150568, PW152237)

Organism: Bos taurus
Category: Metabolite Pathway / Metabolic
Propagated by homology from SMP0015292

Description:
Phosphatidylethanolamines (PE) are a class of phospholipids that incorporate a phosphoric acid headgroup into a diacylglycerol backbone. They are the second most abundant phospholipid in eukaryotic cell membranes, and contrary to phosphatidylcholine, it is concentrated with phosphatidylserine in the cell membrane's inner leaflet. In Homo sapiens, there exist two phosphatidylethanolamine biosynthesis pathways. In the visualization, all enzymes that are dark green in colour are membrane-localized. The first pathway synthesizes phosphatidylethanolamine from ethanolamine via the Kennedy pathway. First, the cytosol-localized enzyme choline/ethanolamine kinase catalyzes the conversion of choline into phosphocholine. Second, choline-phosphate cytidylyltransferase, localized to the endoplasmic reticulum membrane, catalyzes the conversion of phosphocholine to CDP-choline. Last, choline/ethanolaminephosphotransferase catalyzes phosphatidylcholine biosynthesis from CDP-choline. It requires either magnesium or manganese ions as cofactors. Phosphatidylethanolamine is also synthesized from phosphatidylserine at the mitochondrial inner membrane by phosphatidylserine decarboxylase. Phosphatidylserine, itself, is synthesized using a base-exchange reaction with phosphatidylcholine. This reaction is catalyzed by phosphatidylserine synthase which is located in the endoplasmic reticulum membrane.

Reactions among these elements:
1. Ethanolamine + Adenosine triphosphate => O-Phosphoethanolamine + Adenosine diphosphate + Hydrogen Ion; catalyst: Choline/ethanolamine kinase
2. Cytidine triphosphate + O-Phosphoethanolamine => Pyrophosphate + CDP-ethanolamine; catalyst: Ethanolamine-phosphate cytidylyltransferase (PCYT2)
3. CDP-ethanolamine + DG(18:2(9Z,12Z)/18:0/0:0) => Cytidine monophosphate + PE(18:2(9Z,12Z)/18:0); catalyst: Choline/ethanolaminephosphotransferase
4. PC(18:2(9Z,12Z)/18:0) + L-Serine => Choline + PS(18:2(9Z,12Z)/18:0); catalyst: Phosphatidylserine synthase
5. PS(18:2(9Z,12Z)/18:0) => PE(18:2(9Z,12Z)/18:0) + Carbon dioxide; catalyst: Phosphatidylserine decarboxylase

Proteins:
Ethanolamine-phosphate cytidylyltransferase (PCYT2, Q5EA75)

Metabolites:
Adenosine diphosphate; Adenosine triphosphate; Carbon dioxide; CDP-ethanolamine; Choline; Cytidine monophosphate; Cytidine triphosphate; DG(18:2(9Z,12Z)/18:0/0:0); Ethanolamine; Hydrogen Ion; L-Serine; O-Phosphoethanolamine; PC(18:2(9Z,12Z)/18:0); PE(18:2(9Z,12Z)/18:0); Phosphatidylcholine; PS(18:2(9Z,12Z)/18:0); Pyrophosphate

References:
PMID 19393038, PMID 16305752, PMID 6859873